Glycerolipid metabolism in Secundilactobacillus silagei JCM 19001
Subsystem of Lactobacillus silagei JCM 19001 strain IWT126 (Tjmoutinho/Lactobacillus), a genome-scale metabolic model of Secundilactobacillus silagei JCM 19001. It holds 4 reactions and 11 genes.
The model file names no subsystems; reactions are grouped by the subsystem or pathway that their identifiers have in BiGG, VMH, KEGG or MetaCyc, so a group may be only a fragment of its pathway.

reaction | equation | compartment | EC | gene rule | PMID
glycerol:NAD+ 2-oxidoreductase | NAD + Glycerol <=> NADH + H+ + Glycerone | cytosol | 1.1.1.6 | (1302250_._4_._peg_._1834 or 1302250_._4_._peg_._339) or (1302250_._4_._peg_._1834 or 1302250_._4_._peg_._339) | -
ATP:glycerol 3-phosphotransferase | ATP + Glycerol <=> ADP + H+ + Glycerol-3-phosphate | cytosol | 2.7.1.30 | 1302250_._4_._peg_._1116 or 1302250_._4_._peg_._368 or 1302250_._4_._peg_._538 | -
Glycerol:NAD+ oxidoreductase | NAD + Glycerol <=> NADH + H+ + D-Glyceraldehyde | cytosol | 1.1.1.-, 1.1.1.1, 1.1.1.21 | 1302250_._4_._peg_._1236 or 1302250_._4_._peg_._1530 or 1302250_._4_._peg_._1968 or 1302250_._4_._peg_._2018 or 1302250_._4_._peg_._242 | -
propane-1,3-diol:NAD+ 1-oxidoreductase | NAD + 1,3-Propanediol <=> NADH + H+ + 3-Hydroxypropanal | cytosol | 1.1.1.202 | 1302250_._4_._peg_._1535 or 1302250_._4_._peg_._1535 | -